One subsystem of iSyp821 (desmondlun/MOST), a genome-scale metabolic model of an organism or community that the file does not name: 3 reactions and 5 genes.

1. ADPribose ribophosphohydrolase, EC 3.6.1.13
   H2O + ADPribose → 2 H+ + AMP + alpha-D-Ribose 5-phosphate  (cytosol)
   Genes: A0122 or A0616

2. D-Glyceraldehyde-3-phosphate ketol-isomerase, EC 5.3.1.1
   Glyceraldehyde 3-phosphate ⇌ Dihydroxyacetone phosphate  (cytosol)
   Genes: A0595

3. glycogen phosphorylase
   Phosphate + Glycogen → D-Glucose 1-phosphate  (cytosol)
   Genes: A0481 or A2139

Genes: A0122, A0616, A0595, A0481, A2139

Subsystem: Carbohydrates and related molecules